One subsystem of XR_BR (itsamit/BovineGut), a genome-scale metabolic model of an organism or community that the file does not name: 26 reactions and 32 genes.
The model file names no subsystems; reactions are grouped by the subsystem or pathway that their identifiers have in BiGG, VMH, KEGG or MetaCyc, so a group may be only a fragment of its pathway.

1. Nicotinamide amidohydrolase, EC 3.5.1.19, 3.5.1.4
   Nicotinamide + H2O => Niacin + NH3  (c0br)
   Genes: fig|6666666.1104739.peg.375

2. Nicotinate D ribonucleotide diphosphate phosphoribosyltransferase, EC 2.4.2.11
   PPi + Nicotinate ribonucleotide <=> PRPP + Niacin  (c0br)
   Genes: fig|6666666.1104739.peg.1954 or fig|6666666.1104739.peg.1564

3. Nicotinate nucleotide pyrophosphate phosphoribosyltransferase carboxylating, EC 2.4.2.19
   H+ + PRPP + Quinolinate => Nicotinate ribonucleotide + CO2 + PPi  (c0br)
   Genes: fig|6666666.1104739.peg.540 or fig|6666666.1104739.peg.162

4. ATP:nicotinamide-nucleotide adenylyltransferase, EC 2.7.7.1, 2.7.7.18
   ATP + Nicotinate ribonucleotide <=> PPi + Deamido-NAD  (c0br)
   Genes: fig|6666666.1104739.peg.341 or fig|6666666.1104739.peg.341

5. Deamido-NAD+:L-glutamine amido-ligase (AMP-forming), EC 6.3.5.1
   Deamido-NAD + H2O + ATP + L-Glutamine => NAD + PPi + AMP + L-Glutamate + 2 H+  (c0br)
   Genes: fig|6666666.1104739.peg.451

6. deamido NAD plus ammonia ligase AMP forming, EC 6.3.1.5, 6.3.5.1
   ATP + NH3 + Deamido-NAD => NAD + PPi + AMP + 2 H+  (c0br)
   Genes: fig|6666666.1104739.peg.451

7. NADPH:NAD+ oxidoreductase (B-specific), EC 1.6.1.1, 1.6.1.2, 1.6.1.3
   NAD + NADPH <=> NADH + NADP  (c0br)
   Genes: fig|6666666.1104739.peg.199

8. ATP:N-ribosylnicotinamide 5'-phosphotransferase, EC 2.7.1.22
   N-Ribosylnicotinamide + ATP <=> ADP + H+ + Nicotinamide ribonucleotide  (c0br)
   Genes: fig|6666666.1104739.peg.915

9. ATP:nicotinamide-nucleotide adenylyltransferase, EC 2.7.7.1, 2.7.7.18
   Nicotinamide ribonucleotide + ATP <=> NAD + PPi  (c0br)
   Genes: fig|6666666.1104739.peg.341

10. ATP:NAD+ 2'-phosphotransferase, EC 2.7.1.23
   ATP + NAD <=> NADP + ADP + H+  (c0br)
   Genes: fig|6666666.1104739.peg.328

11. L aspartate oxygen oxidoreductase, EC 1.4.3.16
   O2 + L-Aspartate => H2O2 + H+ + Iminoaspartate  (c0br)
   Genes: fig|6666666.1104739.peg.541

12. glycerone phosphate iminosuccinate alkyltransferase cyclizing, EC 2.5.1.72
   Glycerone-phosphate + Iminoaspartate => Quinolinate + 2 H2O + Phosphate  (c0br)
   Genes: fig|6666666.1104739.peg.542

13. ATP:NAD+ 2'-phosphotransferase, EC 2.7.1.23
   ATP + NAD <=> NADP + ADP + H+  (c0pr)
   Genes: fig|6666666.670881.peg.2041

14. 2,6-dihydroxypseudooxynicotinehydrolase, EC 3.7.1.-, 3.7.1.19
   2,6-Dihydroxypseudooxynicotine + H2O <=> 2,6-Dihydroxypyridine + 4-Methylaminobutyrate + H+  (c0pr)
   Genes: fig|6666666.670881.peg.1149

15. L aspartate oxygen oxidoreductase, EC 1.4.3.16
   O2 + L-Aspartate => H2O2 + H+ + Iminoaspartate  (c0pr)
   Genes: fig|6666666.670881.peg.2099

16. glycerone phosphate iminosuccinate alkyltransferase cyclizing, EC 2.5.1.72
   Glycerone-phosphate + Iminoaspartate => Quinolinate + 2 H2O + Phosphate  (c0pr)
   Genes: fig|6666666.670881.peg.2648

17. Nicotinate nucleotide pyrophosphate phosphoribosyltransferase carboxylating, EC 2.4.2.19
   H+ + PRPP + Quinolinate => CO2 + PPi + Nicotinate ribonucleotide  (c0pr)
   Genes: fig|6666666.670881.peg.767 or fig|6666666.670881.peg.596

18. Nicotinate D-ribonucleotide phosphohydrolase, EC 3.1.3.5
   Nicotinate ribonucleotide + H2O <=> Nicotinate D-ribonucleoside + Phosphate  (c0pr)
   Genes: fig|6666666.670881.peg.2023 or fig|6666666.670881.peg.1379 or fig|6666666.670881.peg.1755 or fig|6666666.670881.peg.2024

19. Nicotinate D-ribonucleoside:orthophosphate ribosyltransferase, EC 2.4.2.1
   Phosphate + Nicotinate D-ribonucleoside <=> Niacin + H+ + Ribose 1-phosphate  (c0pr)
   Genes: fig|6666666.670881.peg.2109 or fig|6666666.670881.peg.718 or fig|6666666.670881.peg.310

20. N-Ribosylnicotinamide:orthophosphate ribosyltransferase, EC 2.4.2.1
   Phosphate + N-Ribosylnicotinamide <=> Nicotinamide + H+ + Ribose 1-phosphate  (c0pr)
   Genes: fig|6666666.670881.peg.2109 or fig|6666666.670881.peg.718 or fig|6666666.670881.peg.310

21. ATP:nicotinamide-nucleotide adenylyltransferase, EC 2.7.7.1, 2.7.7.18
   ATP + Nicotinate ribonucleotide <=> PPi + Deamido-NAD  (c0pr)
   Genes: fig|6666666.670881.peg.2664 or fig|6666666.670881.peg.1448 or fig|6666666.670881.peg.1865 or fig|6666666.670881.peg.440 or fig|6666666.670881.peg.2882 or fig|6666666.670881.peg.2664

22. Deamido-NAD+:L-glutamine amido-ligase (AMP-forming), EC 6.3.5.1
   Deamido-NAD + H2O + ATP + L-Glutamine => NAD + PPi + AMP + L-Glutamate + 2 H+  (c0pr)
   Genes: fig|6666666.670881.peg.843

23. deamido NAD plus ammonia ligase AMP forming, EC 6.3.1.5, 6.3.5.1
   ATP + NH3 + Deamido-NAD => NAD + PPi + AMP + 2 H+  (c0pr)
   Genes: fig|6666666.670881.peg.843

24. Nicotinamide ribonucleotide phosphohydrolase, EC 3.1.3.5
   Nicotinamide ribonucleotide + H2O => N-Ribosylnicotinamide + Phosphate  (c0pr)
   Genes: fig|6666666.670881.peg.2023 or fig|6666666.670881.peg.1755 or fig|6666666.670881.peg.1379 or fig|6666666.670881.peg.2024

25. ATP:N-ribosylnicotinamide 5'-phosphotransferase, EC 2.7.1.22
   ATP + N-Ribosylnicotinamide <=> ADP + H+ + Nicotinamide ribonucleotide  (c0pr)
   Genes: fig|6666666.670881.peg.2735

26. ATP:nicotinamide-nucleotide adenylyltransferase, EC 2.7.7.1, 2.7.7.18
   ATP + Nicotinamide ribonucleotide <=> NAD + PPi  (c0pr)
   Genes: fig|6666666.670881.peg.2882 or fig|6666666.670881.peg.440 or fig|6666666.670881.peg.1448 or fig|6666666.670881.peg.1865 or fig|6666666.670881.peg.2664

Subsystem: Nicotinate and nicotinamide metabolism